Arginine and proline metabolism in Clostridioides difficile BJ08
Subsystem of 1224745.3 (emmamglass/PATHGENN), a genome-scale metabolic model of Clostridioides difficile BJ08. It holds 30 reactions and 49 genes.
The model file names no subsystems; reactions are grouped by the subsystem or pathway that their identifiers have in BiGG, VMH, KEGG or MetaCyc, so a group may be only a fragment of its pathway.
The model names genes by KEGG entries, such as cdf:CD630_13390. These are probably homologs, not this organism's own genes.

reaction | equation | compartment | EC | gene rule | PMID
L-erythro-4-Hydroxyglutamate:2-oxoglutarate aminotransferase | (2S,4R)-2-amino-4-hydroxypentanedioate + 2-Oxoglutarate ⇌ (2R)-2-hydroxy-4-oxopentanedioate + L-Glutamate | cytosol | 2.6.1.1, 2.6.1.23 | cdf:CD630_13390 or pdc:CDIF630_03092 | -
Amino-Acid N-Acetyltransferase | Acetyl-CoA + L-Glutamate → N-Acetyl-L-glutamate + CoA + H+ | cytosol | 2.3.1.1 | csr:Cspa_c42080 or mfz:AOB57_009545 or dsy:DSY1415 or cdf:CD630_20330 | -
ACETYLGLUTKIN-RXN | ATP + N-Acetyl-L-glutamate ⇌ n-acetylglutamyl-phosphate + ADP | cytosol | 2.7.2.8 | cdf:CD630_20320 | -
N-Acetyl-G-Glutamyl-Phosphate Reductase, Irreversible, Mitochondrial | NADPH + H+ + n-acetylglutamyl-phosphate ⇌ 2-Acetamido-5-oxopentanoate + NADP + Phosphate | cytosol | 1.2.1.38 | cdf:CD630_20340 | -
2-N-acetyl-L-ornithine:2-oxoglutarate 5-aminotransferase | N-Acetylornithine + 2-Oxoglutarate ⇌ L-Glutamate + 2-Acetamido-5-oxopentanoate | cytosol | 2.6.1.11 | cdc:CD196_1901 | -
2-N-acetyl-L-ornithine:L-glutamate N-acetyltransferase | L-Glutamate + N-Acetylornithine ⇌ Ornithine + N-Acetyl-L-glutamate | cytosol | 2.3.1.35 | cdf:CD630_20330 | -
Carbamoyl-phosphate:L-ornithine carbamoyltransferase | Ornithine + Carbamoylphosphate → Citrulline + Phosphate + H+ | cytosol | 2.1.3.3 | csci:HDCHBGLK_00892 or cdf:CD630_20300 | -
N-acetyl-L-citrulline amidohydrolase | N-Acetyl-L-citrulline + H2O ⇌ Acetate + Citrulline | cytosol | 3.5.1.16 | cdf:CD630_03030 | -
2-N-acetyl-L-ornithine amidohydrolase | H2O + N-Acetylornithine ⇌ Acetate + Ornithine | cytosol | 3.5.1.14, 3.5.1.16 | cdf:CD630_03030 | -
L-Ornithine Ammonia-Lyase (Cyclizing; L-Proline-Forming) | Ornithine → L-Proline + NH3 | cytosol | 4.3.1.12 | cdf:CD630_05440 | -
1-pyrroline-5-carboxylate reductase | L-Proline + NADP ⇌ 1-Pyrroline-5-carboxylate + NADPH + 2 H+ | cytosol | 1.5.1.2 | fpla:A4U99_07255 or tphg:FUT81_06700 or cdf:CD630_32810 or cdc:CD196_1368 | -
1-pyrroline-5-carboxylate reductase | NAD + L-Proline ⇌ NADH + 2 H+ + 1-Pyrroline-5-carboxylate | cytosol | 1.5.1.2 | fpla:A4U99_07255 or tphg:FUT81_06700 or cdf:CD630_32810 or cdc:CD196_1368 | -
Proline Racemase | L-Proline → D-Proline | cytosol | 5.1.1.4 | apra:G3A50_21160 or cdf:CD630_32370 | -
5-Aminopentanoate:lipoate oxidoreductase (cyclizing) | (R)-Lipoic acid + 5-Aminopentanoate ⇌ D-Proline + Dihydrolipoate | cytosol | 1.21.4.1 | piv:NCTC13079_00347 or cdl:CDR20291_3101 or toc:Toce_1683 or cdf:CD630_32440 or cdf:CD630_04420 or toc:Toce_1679 or got:AXE85_08095 or ccha:ELD05_12230 | -
Ornithine Decarboxylase | Ornithine + H+ → CO2 + Putrescine | cytosol | 4.1.1.17 | nsh:GXM_10276 | -
Acetyl-Coa:Putrescine N-Acetyltransferase | Putrescine + Acetyl-CoA → N-Acetylputrescine + CoA + H+ | cytosol | 2.3.1.57 | cad:Curi_c28520 or fno:Fnod_1206 or cdf:CD630_12120 or erd:G7062_03840 or bmyc:DJ92_5606 or psn:Pedsa_0823 | -
HPROa | trans-4-Hydroxy-L-proline + NAD ⇌ 3-Hydroxy-L-1-pyrroline-5-carboxylate + NADH + 2 H+ | cytosol | 1.5.1.2 | fpla:A4U99_07255 or tphg:FUT81_06700 or cdf:CD630_32810 or cdc:CD196_1368 | -
L-hydroxyproline dehydrogenase (NADP) | NADP + trans-4-Hydroxy-L-proline ⇌ NADPH + 2 H+ + 3-Hydroxy-L-1-pyrroline-5-carboxylate | cytosol | 1.5.1.2 | fpla:A4U99_07255 or tphg:FUT81_06700 or cdf:CD630_32810 or cdc:CD196_1368 | -
rxn05124 | gamma-L-Glutamylputrescine + H2O + O2 → gamma-glutamyl-gamma-butyraldehyde + NH3 + H2O2 | cytosol | 1.4.3.-, 1.4.3.M3 | btt:HD73_0482 or dpb:BABL1_gene_912 | -
4-Guanidinobutanamide amidohydrolase | 4-Guanidinobutanamide + H2O → 4-Guanidinobutanoate + NH3 | cytosol | 3.5.1.4 | fbt:D770_25305 or vei:Veis_0353 or lagg:B0E33_10030 | -
N4-Acetylaminobutanal:NAD+ oxidoreductase | N4-Acetylaminobutanal + H2O + NAD ⇌ 4-Acetamidobutanoate + NADH + 2 H+ | cytosol | 1.2.1.3 | cdc:CD196_2070 | -
4-Aminobutyraldehyde:NAD+ oxidoreductase | 4-Aminobutanal + H2O + NADP ⇌ NADPH + 2 H+ + GABA | cytosol | 1.2.1.3 | cdc:CD196_2070 | -
1-pyrroline dehydrogenase | H2O + NAD + 4-Aminobutanal ⇌ NADH + 2 H+ + GABA | cytosol | 1.2.1.-, 1.2.1.19, 1.2.1.3 | cdc:CD196_2070 | -
ARGDC | L-Arginine + H+ ⇌ Agmatine + CO2 | cytosol | 4.1.1.19 | cdf:CD630_35510 or cdc:CD196_0838 | -
Agmatinase | H2O + Agmatine → Urea + Putrescine | cytosol | 3.5.3.11 | cdf:CD630_08910 | -
Urea:carbon-dioxide ligase (ADP-forming) | ATP + Urea + H2CO3 ⇌ ADP + Phosphate + H+ + Allophanate | cytosol | 6.3.4.6 | htq:FRZ44_06530 | -
Urea-1-carboxylate amidohydrolase | Allophanate + H2O + 3 H+ → 2 CO2 + 2 NH3 | cytosol | 3.5.1.54 | rle:pRL100433 or ndp:E2C04_14660 | -
Creatinine amidohydrolase | Creatinine + H2O ⇌ Creatine | cytosol | 3.5.2.10 | crs:FQB35_12790 | -
Creatinine iminohydrolase | H2O + H+ + Creatinine ⇌ N-Methylhydantoin + NH3 | cytosol | 3.5.4.1, 3.5.4.21 | loki:Lokiarch_40350 | -
N-Methylimidazolidine-2,4-dione amidohydrolase (ATP-hydrolysing) | N-Methylhydantoin + 2 H2O + ATP → N-Carbamoylsarcosine + ADP + Phosphate + 2 H+ | cytosol | 3.5.2.14 | erf:FIU90_14340 | -